One subsystem of 823.3332 (emmamglass/ProbioticsAndWomensHealth), a genome-scale metabolic model of Parabacteroides distasonis: 7 reactions and 35 genes.
The model file names no subsystems; reactions are grouped by the subsystem or pathway that their identifiers have in BiGG, VMH, KEGG or MetaCyc, so a group may be only a fragment of its pathway.
The model names genes by KEGG entries, such as pdi:BDI_1250. These are probably homologs, not this organism's own genes.

- ATP + D-Glucose <-> D-glucose-6-phosphate + ADP + H+ in the cytosol. Hexokinase (EC 2.7.1.1, 2.7.1.2), encoded by pdi:BDI_1250 or parc:CI960_06515 or pod:PODO_13710 or pdi:BDI_3589 or pdi:BDI_3292 or parc:CI960_20625 or parc:CI960_05545 or myl:C3E77_01360 or pdi:BDI_1863.
- TTP + Glucose-1-phosphate <-> dTDPglucose + PPi in the cytosol. Dttp:Alpha-D-Glucose-1-Phosphate Thymidylyltransferase (EC 2.7.7.24), encoded by bdh:GV66_12655 or xyl:ET495_09035 or pdi:BDI_0650 or hab:SG26_03115.
- dTDPglucose -> H2O + dTDP-4-oxo-6-deoxy-D-glucose in the cytosol. Dtdp-Glucose 4,6-Dehydratase (EC 4.2.1.46), encoded by fsu:Fisuc_0778 or pdi:BDI_1834.
- dTDP-4-oxo-6-deoxy-D-glucose <-> dTDP-4-oxo-L-rhamnose in the cytosol. dTDP-4-dehydro-6-deoxy-D-glucose 3,5-epimerase (EC 5.1.3.13), encoded by bdh:GV66_12660 or pdi:BDI_1833 or parc:CI960_11230.
- NADPH + H+ + dTDP-4-oxo-L-rhamnose <-> dTDP-rhamnose + NADP in the cytosol. Dtdp-4-Dehydrorhamnose Reductase (EC 1.1.1.133), encoded by bdh:GV66_11405 or bsa:Bacsa_2946 or pdi:BDI_2511.
- Inositol 3-phosphate + H2O -> Phosphate + L-Inositol in the cytosol. Myo-Inositol-1(Or 4)-Monophosphatase (EC 3.1.3.25), encoded by pdi:BDI_2667.
- L-Inositol + NAD <-> 2-Inosose + NADH + H+ in the cytosol. myo-Inositol:NAD+ 2-oxidoreductase (EC 1.1.1.18), encoded by gim:F1728_28710 or bprl:CL2_16460 or chit:FW415_13255 or pdi:BDI_1154 or ntr:B0W44_10820 or sphz:E3D81_13750 or rsi:Runsl_2557 or pbs:Plabr_3220 or dori:FH5T_09235 or run:DR864_20120 or tta:Theth_1086 or gim:F1728_21700 or gmr:GmarT_47020.

Subsystem: Streptomycin biosynthesis